Lactobacillus reuteri strain 117r (Tjmoutinho/Lactobacillus): Fatty Acid Degradation
Organism: Limosilactobacillus reuteri
3 reactions and 6 genes.
The model file names no subsystems; reactions are grouped by the subsystem or pathway that their identifiers have in BiGG, VMH, KEGG or MetaCyc, so a group may be only a fragment of its pathway.

reaction | equation | compartment | EC | gene rule | PMID
rxn01451_c: (S)-3-Hydroxybutanoyl-CoA:NAD+ oxidoreductase | NAD + (S)-3-Hydroxybutyryl-CoA ⇌ NADH + H+ + Acetoacetyl-CoA | cytosol | 1.1.1.211, 1.1.1.35 | 1598_._324_._peg_._1272 or 1598_._324_._peg_._1272 | -
rxn00178_c: Acetyl-CoA:acetyl-CoA C-acetyltransferase | 2 Acetyl-CoA ⇌ CoA + Acetoacetyl-CoA | cytosol | 2.3.1.9 | 1598_._324_._peg_._1001 or 1598_._324_._peg_._1001 | -
rxn05871_c: primary_alcohol:NAD+ oxidoreductase | NAD + 1-Alcohol ⇌ NADH + H+ + RCHO | cytosol | 1.1.1.1, 1.1.1.71 | 1598_._324_._peg_._2215 or 1598_._324_._peg_._2254 or 1598_._324_._peg_._838 or 1598_._324_._peg_._86 | -

Genes: 1598_._324_._peg_._1272, 1598_._324_._peg_._1001, 1598_._324_._peg_._2215, 1598_._324_._peg_._2254, 1598_._324_._peg_._838, 1598_._324_._peg_._86